Steroid hormone biosynthesis in Lwoffella lincolnii
Subsystem of 90241.3 (emmamglass/ProbioticsAndWomensHealth), a genome-scale metabolic model of Lwoffella lincolnii. It holds 5 reactions and 3 genes.
The model file names no subsystems; reactions are grouped by the subsystem or pathway that their identifiers have in BiGG, VMH, KEGG or MetaCyc, so a group may be only a fragment of its pathway.
Gene identifiers with a prefix, such as mid:MIP_03466, appear to be sequence matches in KEGG and can belong to other species.

1. Cortol:NAD+ oxidoreductase, EC 1.1.1.53
   Cortol + NAD <-> Urocortisol + NADH + H+  (cytosol)
   Genes: mid:MIP_03466

2. Cortolone:NAD+ oxidoreductase, EC 1.1.1.53
   Cortolone + NAD <-> Urocortisone + NADH + H+  (cytosol)
   Genes: mid:MIP_03466

3. 3Alpha,20Alpha,21-Trihydroxy-5Beta-Pregnane-11-One:Nad+ Oxidoreductase, EC 1.1.1.53
   3alpha,20alpha,21-Trihydroxy-5beta-pregnane-11-one + NAD <-> 5beta-Pregnane-3alpha,21-diol-11,20-dione + NADH + H+  (cytosol)
   Genes: mid:MIP_03466

4. Pregnanediol:NAD+ oxidoreductase, EC 1.1.1.53
   Diol + NAD <-> 3alpha-Hydroxy-5beta-pregnane-20-one + NADH + H+  (cytosol)
   Genes: mid:MIP_03466

5. Estrone 3-sulfate sulfohydrolase, EC 3.1.6.1, 3.1.6.2
   Estrone 3-sulfate + H2O -> Estrone + Sulfate + H+  (cytosol)
   Genes: pcay:FRD00_07775 or vir:X953_15095

Genes: mid:MIP_03466, pcay:FRD00_07775, vir:X953_15095